One subsystem of Path2Models BMID000000140854, a genome-scale metabolic model of Geobacter bemidjiensis (strain Bem / ATCC BAA-1014 / DSM 16622): 4 reactions and 2 genes.
The model assigns no subsystems; reactions are grouped by the KEGG pathway of their KEGG reaction, so a group may be only a fragment of its pathway. Arrows are two-way because the pipeline did not curate directions.

1. 2-Hydroxy-5-methyl-cis,cis-muconate 2-Oxo-5-methyl-cis-muconate isomerase, EC 5.3.2.-
   2-Hydroxy-5-methyl-cis,cis-muconate <=> 5-methyl-2-oxo-3-hexene-1,6-dioate  (intracellular)
   Genes: Gbem_0443

2. acetaldehyde:NAD+ oxidoreductase (CoA-acetylating), EC 1.2.1.10
   H(+) + NADH(2-) + acetyl-CoA(4-) <=> CoA + acetaldehyde + NAD(+)  (intracellular)
   Genes: MetaCyc_GHFR_1390_MONOMER

3. R05297, EC 4.2.1.132, 4.2.1.80
   2-Hydroxy-cis-hex-2,4-dienoate + H2O <=> 4-hydroxy-2-oxohexanoate  (intracellular)

4. R05298, EC 4.1.3.-, 4.1.3.39
   pyruvate + propanal <=> 4-hydroxy-2-oxohexanoate  (intracellular)

Genes: Gbem_0443, MetaCyc_GHFR_1390_MONOMER

Subsystem: Xylene degradation